Fatty acid elongation in an organism or community that the file does not name
Subsystem of gapfilled_cpd00067_c0 (C-CoMP-STC/GEM-mit1002), a genome-scale metabolic model of an organism or community that the file does not name. It holds 15 reactions and 11 genes.
The model file names no subsystems; reactions are grouped by the subsystem or pathway that their identifiers have in BiGG, VMH, KEGG or MetaCyc, so a group may be only a fragment of its pathway.

1. Hexanoyl-CoA:acetyl-CoA C-acyltransferase, EC 2.3.1.16
   Acetyl-CoA + Hexanoyl-CoA <-> CoA + 3-Oxooctanoyl-CoA  (cytosol)
   Genes: 1682 or 554 or 1247 or 1607

2. (S)-Hydroxydecanoyl-CoA hydro-lyase, EC 4.2.1.17, 4.2.1.74
   (S)-Hydroxydecanoyl-CoA <-> H2O + (2E)-Decenoyl-CoA  (cytosol)
   Genes: 1273 or 555 or 2174 or 1681 or 1248 or 2481

3. (S)-3-Hydroxydodecanoyl-CoA hydro-lyase, EC 4.2.1.17, 4.2.1.74
   (S)-3-Hydroxydodecanoyl-CoA <-> H2O + (2E)-Dodecenoyl-CoA  (cytosol)
   Genes: 1273 or 555 or 2174 or 1681 or 1248 or 2481

4. (S)-3-Hydroxyhexadecanoyl-CoA hydro-lyase, EC 4.2.1.17, 4.2.1.74
   (S)-3-Hydroxyhexadecanoyl-CoA <-> H2O + (2E)-Hexadecenoyl-CoA  (cytosol)
   Genes: 1273 or 555 or 2174 or 1681 or 1248 or 2481

5. Octanoyl-CoA:acetyl-CoA C-acyltransferase, EC 2.3.1.16
   Acetyl-CoA + Octanoyl-CoA <-> CoA + 3-Oxodecanoyl-CoA  (cytosol)
   Genes: 1682 or 554 or 1247 or 1682 or 554 or 1247 or 1607

6. myristoyl-CoA:acetylCoA C-myristoyltransferase, EC 2.3.1.155, 2.3.1.16
   Acetyl-CoA + Myristoyl-CoA <-> CoA + 3-Oxopalmitoyl-CoA  (cytosol)
   Genes: 1682 or 554 or 1247 or 1607

7. (S)-3-Hydroxyhexadecanoyl-CoA:NAD+ oxidoreductase, EC 1.1.1.211, 1.1.1.35
   NAD + (S)-3-Hydroxyhexadecanoyl-CoA <-> NADH + H+ + 3-Oxopalmitoyl-CoA  (cytosol)

8. (S)-Hydroxyoctanoyl-CoA hydro-lyase, EC 4.2.1.17, 4.2.1.74
   (S)-Hydroxyoctanoyl-CoA <-> H2O + (2E)-Octenoyl-CoA  (cytosol)
   Genes: 1273 or 555 or 2174 or 1681 or 1248 or 2481

9. Decanoyl-CoA:acetyl-CoA C-acyltransferase, EC 2.3.1.16
   Acetyl-CoA + Decanoyl-CoA <-> CoA + 3-Oxododecanoyl-CoA  (cytosol)
   Genes: 1682 or 554 or 1247 or 1682 or 554 or 1247 or 1607

10. (S)-Hydroxyhexanoyl-CoA:NAD+ oxidoreductase, EC 1.1.1.211, 1.1.1.35
   NAD + (S)-Hydroxyhexanoyl-CoA <-> NADH + H+ + 3-Oxohexanoyl-CoA  (cytosol)
   Genes: 1681 or 1248 or 555

11. butanoyl-CoA:acetyl-CoA C-butanoyltransferase, EC 2.3.1.16, 2.3.1.9
   Acetyl-CoA + Butyryl-CoA <-> CoA + 3-Oxohexanoyl-CoA  (cytosol)
   Genes: 1682 or 554 or 1247 or 1682 or 1607

12. Palmitoyl-CoA hydrolase, EC 3.1.2.2, 3.1.2.22
   H2O + Palmitoyl-CoA -> CoA + H+ + Palmitate  (cytosol)
   Genes: 1938

13. (S)-3-Hydroxytetradecanoyl-CoA hydro-lyase, EC 4.2.1.17, 4.2.1.74
   (S)-3-Hydroxytetradecanoyl-CoA <-> H2O + (2E)-Tetradecenoyl-CoA  (cytosol)
   Genes: 1273 or 555 or 2174 or 1681 or 1248 or 2481

14. (S)-Hydroxyhexanoyl-CoA hydro-lyase, EC 4.2.1.-, 4.2.1.17, 4.2.1.74
   (S)-Hydroxyhexanoyl-CoA <-> H2O + (2E)-Hexenoyl-CoA  (cytosol)
   Genes: 1273 or 555 or 2174 or 1681 or 1248 or 2481

15. Lauroyl-CoA:acetyl-CoA C-acyltransferase, EC 2.3.1.16
   Acetyl-CoA + Lauroyl-CoA <-> CoA + 3-Oxotetradecanoyl-CoA  (cytosol)
   Genes: 1607 or 1682 or 554 or 1247 or 1682 or 554 or 1247

Genes: 1682, 554, 1247, 1607, 1273, 555, 2174, 1681, 1248, 2481, 1938